Cardiolipin Biosynthesis CL(16:0/18:1(11Z)/18:1(11Z)/16:0) (SMP0092633, PW093654)

Organism: Rattus norvegicus
Category: Metabolic

Summary
Cardiolipin (CL) is an important component of the inner mitochondrial membrane where it constitutes about 20% of the total lipid composition. It is essential for the optimal function of numerous enzymes that are involved in mitochondrial energy metabolism (Wikipedia). Cardiolipin biosynthesis occurs mainly in the mitochondria, but there also exists an alternative synthesis route for CDP-diacylglycerol that takes place in the endoplasmic reticulum. This second route may supplement this pathway. All membrane-localized enzymes are coloured dark green in the image. First, dihydroxyacetone phosphate (or glycerone phosphate) from glycolysis is used by the cytosolic enzyme glycerol-3-phosphate dehydrogenase [NAD(+)] to synthesize sn-glycerol 3-phosphate. Second, the mitochondrial outer membrane enzyme glycerol-3-phosphate acyltransferase esterifies an acyl-group to the sn-1 position of sn-glycerol 3-phosphate to form 1-acyl-sn-glycerol 3-phosphate (lysophosphatidic acid or LPA). Third, the enzyme 1-acyl-sn-glycerol-3-phosphate acyltransferase converts LPA into phosphatidic acid (PA or 1,2-diacyl-sn-glycerol 3-phosphate) by esterifying an acyl-group to the sn-2 position of the glycerol backbone. PA is then transferred to the inner mitochondrial membrane to continue cardiolipin synthesis. Fourth, magnesium-dependent phosphatidate cytidylyltransferase catalyzes the conversion of PA into CDP-diacylglycerol. Fifth, CDP-diacylglycerol--glycerol-3-phosphate 3-phosphatidyltransferase synthesizes phosphatidylglycerophosphate (PGP). Sixth, phosphatidylglycerophosphatase and protein-tyrosine phosphatase dephosphorylates PGP to form phosphatidylglycerol (PG). Last, cardiolipin synthase catalyzes the synthesis of cardiolipin by transferring a phosphatidyl group from a second CDP-diacylglycerol to PG. It requires a divalent metal cation cofactor.

Proteins
Phosphatidate cytidylyltransferase (Cds2, G3V8W2); Phosphatidylglycerophosphatase and protein-tyrosine phosphatase 1 (Ptpmt1, G3V7B6); CDP-diacylglycerol--glycerol-3-phosphate 3-phosphatidyltransferase (Pgs1, D4A5W8); Cardiolipin synthase (CMP-forming) (Crls1, Q5U2V5); Glycerol-3-phosphate dehydrogenase [NAD(+)] (Gpd1l, D3ZAP9); Glycerol-3-phosphate acyltransferase 2, mitochondrial (Gpat2, D3ZI76); 1-acylglycerol-3-phosphate O-acyltransferase 1

Metabolites
CDP-DG(16:0/18:1(11Z)); CDP-DG(18:1(11Z)/16:0); CL(16:0/18:1(11Z)/18:1(11Z)/16:0); Coenzyme A; Cytidine monophosphate; Cytidine triphosphate; Dihydroxyacetone phosphate; Glycerol 3-phosphate; Hydrogen Ion; LPA(16:0/0:0); NAD; NADH; PA(16:0/18:1(11Z)); PG(16:0/18:1(11Z)); PGP(16:0/18:1(11Z)); Palmityl-CoA; Phosphate; Pyrophosphate; Water; cis-Vaccenoyl-CoA

Steps
1. NADH + Dihydroxyacetone phosphate + Hydrogen Ion => NAD + Glycerol 3-phosphate; catalysed by Glycerol-3-phosphate dehydrogenase [NAD(+)], cytoplasmic (Gpd1l)
2. Palmityl-CoA + Glycerol 3-phosphate => Coenzyme A + LPA(16:0/0:0); catalysed by Glycerol-3-phosphate acyltransferase 2, mitochondrial (Gpat2)
3. LPA(16:0/0:0) + cis-Vaccenoyl-CoA => Coenzyme A + PA(16:0/18:1(11Z)); catalysed by 1-acylglycerol-3-phosphate O-acyltransferase 1
4. Transport: PA(16:0/18:1(11Z)) [Mitochondrial Outer Membrane] => PA(16:0/18:1(11Z)) [Mitochondrial Inner Membrane]
5. Cytidine triphosphate + PA(16:0/18:1(11Z)) => CDP-DG(16:0/18:1(11Z)) + Pyrophosphate; catalysed by Phosphatidate cytidylyltransferase (Cds2); EC 2.7.7.41
6. CDP-DG(16:0/18:1(11Z)) + Glycerol 3-phosphate => Cytidine monophosphate + PGP(16:0/18:1(11Z)); catalysed by CDP-diacylglycerol--glycerol-3-phosphate 3-phosphatidyltransferase (Pgs1); EC 2.7.8.5
7. Water + PGP(16:0/18:1(11Z)) => PG(16:0/18:1(11Z)) + Phosphate; catalysed by Phosphatidylglycerophosphatase and protein-tyrosine phosphatase 1 (Ptpmt1)
8. CDP-DG(18:1(11Z)/16:0) + PG(16:0/18:1(11Z)) => Cytidine monophosphate + CL(16:0/18:1(11Z)/18:1(11Z)/16:0); catalysed by Cardiolipin synthase (CMP-forming) (Crls1)

Linked pathways
Glycolysis via Dihydroxyacetone phosphate